One subsystem of 620903.0 (lanl/friendlyNets), a genome-scale metabolic model of Negativicoccus succinicivorans: 10 reactions and 5 genes.
The model file names no subsystems; reactions are grouped by the subsystem or pathway that their identifiers have in BiGG, VMH, KEGG or MetaCyc, so a group may be only a fragment of its pathway.

reaction | equation | compartment | EC | gene rule | PMID
L-Tyrosine:2-oxoglutarate aminotransferase | 2-Oxoglutarate + L-Tyrosine <-> p-hydroxyphenylpyruvate + L-Glutamate | cytosol | 2.6.1.1, 2.6.1.5, 2.6.1.57 | MBB6477952.1 or MBB6477951.1 or MBB6477952.1 or MBB6477951.1 or MBB6477537.1 or MBB6477422.1 or MBB6477716.1 or MBB6477952.1 or MBB6477951.1 | -
all-trans-octaprenyl-diphosphate:4-hydroxybenzoate 3-octaprenyltransferase | 4-Hydroxybenzoate + Farnesylfarnesylgeraniol -> 3-Octaprenyl-4-hydroxybenzoate + PPi + H+ | cytosol | 2.5.1.-, 2.5.1.39 | - | -
Chorismate hydroxymutase | Chorismate -> Isochorismate | cytosol | 5.4.4.2, 5.4.99.6 | - | -
2-succinyl-5-enolpyruvyl-6-hydroxy-3-cyclohexene-1-carboxylate synthase | Isochorismate + 2-Oxoglutarate + H+ -> CO2 + 2-Succinyl-5-enolpyruvyl-6-hydroxy-3-cyclohexene-1-carboxylate | cytosol | 2.2.1.9 | - | -
2-succinyl-6-hydroxy-2,4-cyclohexadiene-1-carboxylate synthase | 2-Succinyl-5-enolpyruvyl-6-hydroxy-3-cyclohexene-1-carboxylate -> SHCHC + Pyruvate | cytosol | 4.2.99.20 | - | -
(1R,6R)-6-hydroxy-2-succinylcyclohexa-2,4-diene-1-carboxylate hydrolyase (2-succinylbenzoate-forming) | SHCHC -> H2O + Succinylbenzoate | cytosol | 4.2.1.113 | - | -
O-Succinylbenzoate:CoA ligase (AMP-forming) | Succinylbenzoate + ATP + CoA -> PPi + AMP + H+ + Succinylbenzoyl-CoA | cytosol | 6.2.1.26 | - | -
rxn03396 | 2-Octaprenyl-6-methoxyphenol + NADPH + O2 -> H2O + NADP + H+ + 2-Octaprenyl-6-methoxy-1,4-benzoquinone | cytosol | 1.14.13.- | - | -
rxn03397_c0 | 2-Octaprenyl-6-methoxy-1,4-benzoquinone + S-Adenosyl-L-methionine -> 2-Octaprenyl-3-methyl-6-methoxy-1,4-benzoquinone + S-Adenosyl-homocysteine + H+ | cytosol | 2.1.1.201 | - | -
2-Octaprenyl-3-methyl-6-methoxy-1,4-benzoquinone ,NADPH2:oxygen oxidoreductase | NADPH + O2 + H+ + 2-Octaprenyl-3-methyl-6-methoxy-1,4-benzoquinone -> 2-Octaprenyl-3-methyl-5-hydroxy-6-methoxy-1,4-benzoquinone + H2O + NADP | cytosol | 1.14.13.- | - | -

Genes: MBB6477952.1, MBB6477951.1, MBB6477537.1, MBB6477422.1, MBB6477716.1

Subsystem: Ubiquinone and other terpenoid-quinone biosynthesis